Pyruvate metabolism in Klebsiella pneumoniae subsp. pneumoniae MGH 78578
Subsystem of model (mjenior/Klebsiella_2021), a genome-scale metabolic model of Klebsiella pneumoniae subsp. pneumoniae MGH 78578. It holds 3 reactions and 7 genes.
The model file names no subsystems; reactions are grouped by the subsystem or pathway that their identifiers have in BiGG, VMH, KEGG or MetaCyc, so a group may be only a fragment of its pathway.

- Acetate + ATP C10H12N5O13P3 => Acetyl phosphate + ADP C10H12N5O10P2 in the cytosol. Acetate kinase (EC 2.7.2.15, 2.7.2.1), encoded by purT or ackA or tdcD.
- Acetyl phosphate + Coenzyme A => Acetyl-CoA + Phosphate in the cytosol. Phosphotransacetylase (EC 2.3.1.8), encoded by eutI or pta.
- Acetaldehyde + Coenzyme A + Nicotinamide adenine dinucleotide => Acetyl-CoA + H+ + Nicotinamide adenine dinucleotide - reduced in the cytosol. Acetaldehyde dehydrogenase (acetylating) (EC 1.2.1.10), encoded by adhE or mhpF.